# Cardiolipin Biosynthesis CL(10:0/13:0/a-21:0/24:0) (SMP0177243, PW178935)

Organism: Homo sapiens
Category: Metabolite Pathway / Metabolic

## Description
Cardiolipin (CL) is an important component of the inner mitochondrial membrane where it constitutes about 20% of the total lipid composition. It is essential for the optimal function of numerous enzymes that are involved in mitochondrial energy metabolism (Wikipedia). Cardiolipin biosynthesis occurs mainly in the mitochondria, but there also exists an alternative synthesis route for CDP-diacylglycerol that takes place in the endoplasmic reticulum. This second route may supplement this pathway. All membrane-localized enzymes are coloured dark green in the image. First, dihydroxyacetone phosphate (or glycerone phosphate) from glycolysis is used by the cytosolic enzyme glycerol-3-phosphate dehydrogenase [NAD(+)] to synthesize sn-glycerol 3-phosphate. Second, the mitochondrial outer membrane enzyme glycerol-3-phosphate acyltransferase esterifies an acyl-group to the sn-1 position of sn-glycerol 3-phosphate to form 1-acyl-sn-glycerol 3-phosphate (lysophosphatidic acid or LPA). Third, the enzyme 1-acyl-sn-glycerol-3-phosphate acyltransferase converts LPA into phosphatidic acid (PA or 1,2-diacyl-sn-glycerol 3-phosphate) by esterifying an acyl-group to the sn-2 position of the glycerol backbone. PA is then transferred to the inner mitochondrial membrane to continue cardiolipin synthesis. Fourth, magnesium-dependent phosphatidate cytidylyltransferase catalyzes the conversion of PA into CDP-diacylglycerol. Fifth, CDP-diacylglycerol--glycerol-3-phosphate 3-phosphatidyltransferase synthesizes phosphatidylglycerophosphate (PGP). Sixth, phosphatidylglycerophosphatase and protein-tyrosine phosphatase dephosphorylates PGP to form phosphatidylglycerol (PG). Last, cardiolipin synthase catalyzes the synthesis of cardiolipin by transferring a phosphatidyl group from a second CDP-diacylglycerol to PG. It requires a divalent metal cation cofactor.

## References
PMID 16678169, PMID 21173190, PMID 22409430, PMID 16460752, PMID 24549054, PMID 7772607, PMID 14702039, PMID 17974005